Redox Metabolism in an organism or community that the file does not name
Subsystem of SRR9222046.asm1 (Gibbons-Lab/2021_microbiome_course_data), a genome-scale metabolic model of an organism or community that the file does not name. It holds 6 reactions and 4 genes.
The model file names no subsystems; reactions are grouped by the subsystem or pathway that their identifiers have in BiGG, VMH, KEGG or MetaCyc, so a group may be only a fragment of its pathway.

1. Aldehyde dehydrogenase  formaldehyde  NAD (ALDD1), EC 1.2.1.46
   Formaldehyde + H2O + Nicotinamide adenine dinucleotide => Formate + 2 H+ + Nicotinamide adenine dinucleotide - reduced  (cytosol)
   Genes: k141_18_107
   Rhea 16425, 16426; KEGG R00604; MetaNetX MNXR95732

2. MYCTR
   2 Mycothiol (reduced) + Nicotinamide adenine dinucleotide phosphate <=> H+ + Mycothiol (oxidized - dimer) + Nicotinamide adenine dinucleotide phosphate - reduced  (cytosol)
   Genes: k141_49_182
   MetaNetX MNXR101792

3. MYCTR2
   Oxidized glutathione + 2 Mycothiol (reduced) => 2 Reduced glutathione + Mycothiol (oxidized - dimer)  (cytosol)
   Genes: k141_49_182
   MetaNetX MNXR101793

4. Nitronate Monooxygenase (NMO)
   Ethanolamine + Reduced FMN + O2 => Acetaldehyde + FMN C17H19N4O9P + Nitrite + 6 H+  (cytosol)
   Genes: k141_49_13

5. CMCBTFL
   Carboxymycobactin T (R=8 carbon, final carbon is carboxyl group) [cytosol] + Iron (Fe3+) [extracellular space] => Iron(III) chelated carboxymycobactin T (R=8 carbon, final carbon is carboxyl group) [cytosol]
   Genes: k141_49_51
   MetaNetX MNXR96798

6. CMCBTFU
   Iron(III) chelated carboxymycobactin T (R=8 carbon, final carbon is carboxyl group) => Carboxymycobactin T (R=8 carbon, final carbon is carboxyl group) + Iron (Fe3+) + H+  (cytosol)
   Genes: k141_49_51
   MetaNetX MNXR96799